Genome-scale model of Yarrowia lipolytica W29 (yhong075-sketch/iyali26_gem): Model specific
Organism: Yarrowia lipolytica
16 reactions.

1. lipid pseudoreaction
   5.6e-05 14-demethyllanosterol + 0.000125 ergosta-5,7,22,24(28)-tetraen-3beta-ol + 1.5e-05 zymosterol + 9.6e-05 episterol + 0.000114 fecosterol + 3.2e-05 lanosterol + 0.0056 ergosterol + 0.000417 complex sphingolipid + 0.001583 1-phosphatidyl-1D-myo-inositol + 0.000812 ergosterol ester + 0.000206 fatty acid + 0.00039 phosphatidyl-L-serine + 0.00288 phosphatidylcholine + 0.000697 phosphatidylethanolamine + 0.000781 triglyceride -> lipid  (cytoplasm) Closed in the default model.

2. yeast 5 biomass pseudoreaction
   0.00180976 H2O + 8.179e-06 L-glutamate + 1.52593e-06 L-methionine + 1.55645e-06 AMP + 1.09562e-07 dAMP + 1.55645e-06 GMP + 1.52593e-06 CMP + 1.08952e-05 L-alanine + 8.179e-06 L-glutamine + 0.00180976 ATP + 2.04475e-06 UMP + 5.24921e-06 L-aspartate + 9.91857e-06 L-glycine + 7.14137e-07 trehalose + 4.15054e-06 L-arginine + 5.24921e-06 L-asparagine + 7.75174e-06 L-serine + 1.30925e-06 L-cysteine + 7.41604e-08 dCMP + 7.41604e-08 dGMP + 1.09562e-07 dTMP + 1.58392e-05 glycogen + 2.2889e-06 L-histidine + 5.24921e-06 L-isoleucine + 3.93691e-06 L-proline + 6.01218e-06 L-threonine + 8.54523e-07 L-tryptophan + 7.62967e-06 L-leucine + 7.29396e-06 L-lysine + 3.47913e-06 L-phenylalanine + 2.74668e-08 riboflavin + 6.10373e-07 sulphate + 2.94505e-06 L-tyrosine + 7.8433e-06 L-valine + 3.47913e-05 (1-3)-beta-D-glucan + 2.50558e-05 mannan + 3.05187e-05 lipid -> 0.00179145 H+_p+1 + 0.00180976 phosphate + 0.00180976 ADP + 3.05187e-05 biomass  (cytoplasm)

3. yeast 6 biomass pseudoreaction
   1.1348 (1-6)-beta-D-glucan [endosome] + 59.276 H2O [cytoplasm] + 0.046 AMP [cytoplasm] + 0.0036 dAMP [cytoplasm] + 0.046 GMP [cytoplasm] + 0.0447 CMP [cytoplasm] + 59.276 ATP [cytoplasm] + 0.0599 UMP [cytoplasm] + 0.4588 Ala-tRNA(Ala) [cytoplasm] + 0.0234 trehalose [cytoplasm] + 0.1607 Arg-tRNA(Arg) [cytoplasm] + 0.1017 Asn-tRNA(Asn) [cytoplasm] + 0.2975 Asp-tRNA(Asp) [cytoplasm] + 0.0066 Cys-tRNA(Cys) [cytoplasm] + 0.0024 dCMP [cytoplasm] + 0.0024 dGMP [cytoplasm] + 0.0036 dTMP [cytoplasm] + 0.5185 glycogen [cytoplasm] + 0.1054 Gln-tRNA(Gln) [cytoplasm] + 0.3018 Glu-tRNA(Glu) [cytoplasm] + 0.2904 Gly-tRNA(Gly) [cytoplasm] + 0.0663 His-tRNA(His) [cytoplasm] + 0.1927 Ile-tRNA(Ile) [cytoplasm] + 0.2964 Leu-tRNA(Leu) [cytoplasm] + 0.2862 Lys-tRNA(Lys) [cytoplasm] + 0.0507 Met-tRNA(Met) [cytoplasm] + 0.1339 Phe-tRNA(Phe) [cytoplasm] + 0.1647 Pro-tRNA(Pro) [cytoplasm] + 0.00099 riboflavin [cytoplasm] + 0.1854 Ser-tRNA(Ser) [cytoplasm] + 0.02 sulphate [cytoplasm] + 0.1914 Thr-tRNA(Thr) [cytoplasm] + 0.0284 Trp-tRNA(Trp) [cytoplasm] + 0.102 Tyr-tRNA(Tyr) [cytoplasm] + 0.2646 Val-tRNA(Val) [cytoplasm] + 1.1348 (1-3)-beta-D-glucan [cytoplasm] + 0.8079 mannan [cytoplasm] + lipid [cytoplasm] -> 59.305 H+_p+1 [cytoplasm] + 58.7 phosphate [cytoplasm] + 59.276 ADP [cytoplasm] + 0.4588 tRNA(Ala) [cytoplasm] + 0.1607 tRNA(Arg) [cytoplasm] + 0.1017 tRNA(Asn) [cytoplasm] + 0.2975 tRNA(Asp) [cytoplasm] + 0.0066 tRNA(Cys) [cytoplasm] + 0.1054 tRNA(Gln) [cytoplasm] + 0.3018 tRNA(Glu) [cytoplasm] + 0.2904 tRNA(Gly) [cytoplasm] + 0.0663 tRNA(His) [cytoplasm] + 0.1927 tRNA(Ile) [cytoplasm] + 0.2964 tRNA(Leu) [cytoplasm] + 0.2862 tRNA(Lys) [cytoplasm] + 0.0507 tRNA(Met) [cytoplasm] + 0.1339 tRNA(Phe) [cytoplasm] + 0.1647 tRNA(Pro) [cytoplasm] + 0.1854 tRNA(Ser) [cytoplasm] + 0.1914 tRNA(Thr) [cytoplasm] + 0.0284 tRNA(Trp) [cytoplasm] + 0.102 tRNA(Tyr) [cytoplasm] + 0.2646 tRNA(Val) [cytoplasm] + biomass [cytoplasm] Closed in the default model.

4. Amino acid composition
   0.316 L-glutamate + 0.148 L-methionine + 0.388 L-alanine + 0.316 L-glutamine + 0.259 L-aspartate + 0.283 L-glycine + 0.229 L-arginine + 0.259 L-asparagine + 0.269 L-serine + 0.047 L-cysteine + 0.148 L-histidine + 0.21 L-isoleucine + 0.225 L-proline + 0.292 L-threonine + 0.047 L-tryptophan + 0.421 L-leucine + 0.334 L-lysine + 0.229 L-phenylalanine + 0.148 L-tyrosine + 0.292 L-valine -> protein  (cytoplasm)

5. xBIOMASS
   86.7881 H2O + 0.0757 AMP + 0.0383 dAMP + 0.093 GMP + 0.0578 CMP + 86.7881 ATP + 0.0623 UMP + 0.0032 trehalose + 0.4068 chitin + 0.0377 dCMP + 0.0377 dGMP + 0.0383 dTMP + 0.4415 (1-3)-beta-D-glucan + 0.1104 mannan + protein + lipids -> 86.7881 H+_p+1 + 86.7881 phosphate + 86.7881 ADP + biomass  (cytoplasm)

6. Non-growth associated maintenance (NGAM)
   ATP + H2O -> phosphate + ADP  (cytoplasm)

7. Acyl-CoAs pool
   0.472255 oleoyl-CoA + 0.002751 lauroyl-CoA + 0.001834 myristoyl-CoA + 0.17423 palmitoyl-CoA + 0.038514 stearoyl-CoA + 0.182483 linoleoyl-CoA + 0.078933 palmitoleoyl-CoA <-> 0.951 acyl-CoA  (endosomal membrane)

8. Acyl-CoAs pool
   0.002751 lauroyl-CoA + 0.001834 myristoyl-CoA + 0.17423 palmitoyl-CoA + 0.038514 stearoyl-CoA + 0.472255 oleoyl-CoA + 0.182483 linoleoyl-CoA + 0.078933 palmitoleoyl-CoA <-> 0.951 acyl-CoA  (lipid particle)

9. Acyl-CoAs pool
   0.472255 oleoyl-CoA + 0.002751 lauroyl-CoA + 0.001834 myristoyl-CoA + 0.17423 palmitoyl-CoA + 0.038514 stearoyl-CoA + 0.182483 linoleoyl-CoA + 0.078933 palmitoleoyl-CoA <-> 0.951 acyl-CoA  (mitochondrial membrane)

10. Fatty acids pool
   0.003 laurate + 0.002 myristate + 0.19 palmitate + 0.042 stearate + 0.515 oleate + 0.199 linoleate <-> 0.951 fatty acid  (endosomal membrane)

11. Fatty acids pool
   0.515 oleate + 0.19 palmitate + 0.042 stearate + 0.003 laurate + 0.002 myristate + 0.199 linoleate <-> 0.951 fatty acid  (endosome)

12. Fatty acids pool
   0.003 laurate + 0.002 myristate + 0.19 palmitate + 0.042 stearate + 0.515 oleate + 0.199 linoleate <-> 0.951 fatty acid  (lipid particle)

13. Lipids pool
   21.176 ergosterol [cytoplasm] + 0.1 ergosteryl palmitoleate [lipid particle] + 0.305 ergosteryl oleate [lipid particle] + 1.967 phosphatidyl-L-serine [endosomal membrane] + 12.51 triglyceride [lipid particle] + 3.152 fatty acid [lipid particle] + 3.6 1-phosphatidyl-1D-myo-inositol [endosomal membrane] + 0.842 cardiolipin [mitochondrial membrane] + 10.101 phosphatidylethanolamine [lipid particle] + 14.24 phosphatidylcholine [lipid particle] + 3.399 phosphatidate [lipid particle] -> 1000 lipids [cytoplasm]

14. Fatty acids pool
   0.003 laurate + 0.002 myristate + 0.19 palmitate + 0.042 stearate + 0.515 oleate + 0.199 linoleate <-> 0.951 fatty acid  (mitochondria)

15. Fatty acids pool
   0.19 palmitate + 0.042 stearate + 0.003 laurate + 0.002 myristate + 0.515 oleate + 0.199 linoleate <-> 0.951 fatty acid  (mitochondrial membrane)

Boundary reactions, cytoplasm, leaves the system: biomass.